Acidaminococcus fermentans DSM 20731 (complicatedZ/CGP): Zeatin biosynthesis
Organism: Acidaminococcus fermentans DSM 20731
8 reactions and 4 genes.
The model file names no subsystems; reactions are grouped by the subsystem or pathway that their identifiers have in BiGG, VMH, KEGG or MetaCyc, so a group may be only a fragment of its pathway.

- O-Acetyl-L-serine + trans-Zeatin → Acetate + H+ + Lupinate in the cytosol. O-Acetyl-L-serine acetate-lyase (adding N6-substituted adenine), encoded by WP_005080559.1.
- Acetate + H+ + Lupinate → O-Acetyl-L-serine + trans-Zeatin in the cytosol. O-Acetyl-L-serine acetate-lyase (adding N6-substituted adenine), encoded by WP_005080559.1.
- trans-Zeatin + UDP-alpha-D-xylose(2-) → H+ + O-beta-D-Xyloxylzeatin + UDP in the cytosol. UDP-D-xylose:zeatin O-beta-D-xylosyltransferase, encoded by WP_003091193.1.
- H+ + O-beta-D-Xyloxylzeatin + UDP → trans-Zeatin + UDP-alpha-D-xylose(2-) in the cytosol. UDP-D-xylose:zeatin O-beta-D-xylosyltransferase, encoded by WP_003091193.1.
- ADP + Dimethylallyl diphosphate + H+ → Isopnetenyladenosine-5-diphosphate + Diphosphate in the cytosol. 2-Isopentenyl-diphosphate:ADP delta2-isopentenyltransferase, encoded by WP_042874416.1 or HMPREF0015_RS12095.
- Isopnetenyladenosine-5-diphosphate + Diphosphate → ADP + Dimethylallyl diphosphate + H+ in the cytosol. 2-Isopentenyl-diphosphate:ADP delta2-isopentenyltransferase, encoded by WP_042874416.1 or HMPREF0015_RS12095.
- ATP + Dimethylallyl diphosphate + H+ → Isopentenyladenosine-5-triphosphate + Diphosphate in the cytosol. 2-Isopentenyl-diphosphate:ATP delta2-isopentenyltransferase, encoded by HMPREF0015_RS12095 or WP_042874416.1.
- Isopentenyladenosine-5-triphosphate + Diphosphate → ATP + Dimethylallyl diphosphate + H+ in the cytosol. 2-Isopentenyl-diphosphate:ATP delta2-isopentenyltransferase, encoded by HMPREF0015_RS12095 or WP_042874416.1.